A KEGG organism pathway
Organism: Rhodopseudomonas palustris TIE-1 (Prokaryotes > Bacteria > Alphaproteobacteria > Rhodopseudomonas)
The steps and any description are KEGG's general ones. This genome's genes are matched to them by orthology.

Interactions and regulation (reference wiring, genes placed by orthology)
  Rpal_0099 [acrA] group (Rpal_0099 [acrA], Rpal_1212 [acrA], Rpal_1684 [acrA], Rpal_1955 [acrA], Rpal_2614 [acrA], Rpal_4427 [acrA]) binds Rpal_0100 [acrB] group (Rpal_0100 [acrB], Rpal_1213 [acrB], Rpal_1685 [acrB], Rpal_1954 [acrB], Rpal_3305 [acrB], Rpal_4426 [acrB], Rpal_5161 [acrB]).
  The complex of Rpal_0099 [acrA] group + Rpal_0100 [acrB] group binds Rpal_2013 [tolC]/Rpal_2851 [tolC].
  Rpal_3257 [lpxA] activates KDO2-lipid A.

Genes
  Rpal_2729: N-acetylmuramoyl-L-alanine amidase [K01448; EC 3.5.1.28]
  Rpal_0210: ErfK/YbiS/YcfS/YnhG family protein [K19236]
  Rpal_1336: ErfK/YbiS/YcfS/YnhG family protein [K19236]
  Rpal_1807: ErfK/YbiS/YcfS/YnhG family protein [K19236]
  Rpal_4084: ErfK/YbiS/YcfS/YnhG family protein [K19236]
  Rpal_4131: ErfK/YbiS/YcfS/YnhG family protein [K19236]
  Rpal_4932: ErfK/YbiS/YcfS/YnhG family protein [K19236]
  Rpal_5282: ErfK/YbiS/YcfS/YnhG family protein [K19236]
  Rpal_2140: protease Do [K04771; EC 3.4.21.107]
  Rpal_4002: protease Do [K04771; EC 3.4.21.107]
  Rpal_5052: protease Do [K04771; EC 3.4.21.107]
  Rpal_0099: efflux transporter, RND family, MFP subunit [K03585]
  Rpal_1212: efflux transporter, RND family, MFP subunit [K03585]
  Rpal_1684: efflux transporter, RND family, MFP subunit [K03585]
  Rpal_1955: efflux transporter, RND family, MFP subunit [K03585]
  Rpal_2614: efflux transporter, RND family, MFP subunit [K03585]
  Rpal_4427: efflux transporter, RND family, MFP subunit [K03585]
  Rpal_0100: transporter, hydrophobe/amphiphile efflux-1 (HAE1) family [K18138]
  Rpal_1213: acriflavin resistance protein [K18138]
  Rpal_1685: transporter, hydrophobe/amphiphile efflux-1 (HAE1) family [K18138]
  Rpal_1954: acriflavin resistance protein [K18138]
  Rpal_3305: transporter, hydrophobe/amphiphile efflux-1 (HAE1) family [K18138]
  Rpal_4426: transporter, hydrophobe/amphiphile efflux-1 (HAE1) family [K18138]
  Rpal_5161: acriflavin resistance protein [K18138]
  Rpal_2013: type I secretion outer membrane protein, TolC family [K12340]
  Rpal_2851: type I secretion outer membrane protein, TolC family [K12340]
  Rpal_3257: acyl-(acyl-carrier-protein)--UDP-N-acetylglucosamine O-acyltransferase [K00677; EC 2.3.1.129]

The pathway described above: Cationic antimicrobial peptide (CAMP) resistance - Rhodopseudomonas palustris TIE-1
KEGG pathway rpt01503
Class: Human Diseases > Drug resistance: antimicrobial
